# Ascorbate and aldarate metabolism - Streptomyces sp. N50
KEGG pathway strk00053
Organism: Streptomyces sp. N50 (Prokaryotes > Bacteria > Actinomycetota > Streptomyces)
Projected from a reference pathway through KEGG orthologs, so not all of it need apply to this organism.
Only part of this genome's gene assignments is listed here.
Class: Metabolism > Carbohydrate metabolism

Reactions
- beta-D-Glucuronoside => D-Glucuronate. H2O + beta-D-Glucuronoside <=> D-Glucuronate + Alcohol (R01478, EC 3.2.1.31). Catalysed by beta-glucuronidase: uidA (R2B38_43700).
- L-Ribulose 5-phosphate <=> D-Xylulose 5-phosphate (R05850, EC 5.1.3.4). Catalysed by L-ribulose-5-phosphate 4-epimerase: araD (R2B38_40185).
- D-Glucuronolactone <=> D-Glucarate. D-Glucuronolactone + NAD+ + 2 H2O <=> D-Glucarate + NADH + H+ (R02957, EC 1.2.1.3). Catalysed by aldehyde dehydrogenase (NAD+): R2B38_37315.
- 2,5-Dioxopentanoate <=> 2-Oxoglutarate. 2,5-Dioxopentanoate + NADP+ + H2O <=> 2-Oxoglutarate + NADPH + H+ (R00264, EC 1.2.1.3). Catalysed by aldehyde dehydrogenase (NAD+): R2B38_37315.
